Reactions with no subsystem in Cereibacter sphaeroides 2.4.1 (part 2 of 2)
Subsystem of KBase model GCF_000012905.2, a genome-scale metabolic model of Cereibacter sphaeroides 2.4.1. It holds 202 reactions and 188 genes.

94. 4-methyl-3-oxo-pentanoyl-ACP:NADP+ oxidoreductase (rxn05410_c0), EC 1.1.1.0
   NADPH + H+ + 4-methyl-3-oxo-pentanoyl-ACP <=> NADP + 4-methyl-3-hydroxy-pentanoyl-ACP  (cytosol)
   Genes: RSP_2371 and RSP_2029 and RSP_3440 and RSP_2461 and RSP_3062

95. 4-methyl-3-oxo-hexanoyl-ACP:NADP+ oxidoreductase (rxn05360_c0), EC 1.1.1.0
   NADPH + H+ + 4-methyl-3-oxo-hexanoyl-ACP <=> NADP + 4-methyl-3-hydroxy-hexanoyl-ACP  (cytosol)
   Genes: RSP_2371 and RSP_2029 and RSP_3440 and RSP_2461 and RSP_3062

96. 4-methyl-3-hydroxy-hexanoyl-ACP hydro-lyase (rxn05361_c0), EC 4.2.1.0
   4-methyl-3-hydroxy-hexanoyl-ACP => H2O + 4-methyl-trans-hex-2-enoyl-ACP  (cytosol)

97. 4-methyl-trans-hex-2-enoyl-ACP:NAD+ oxidoreductase (A-specific) (rxn05433_c0), EC 1.3.1.0
   NADH + H+ + 4-methyl-trans-hex-2-enoyl-ACP => NAD + 4-methyl-hexanoyl-ACP  (cytosol)
   Genes: RSP_2344 and RSP_1256 and RSP_3176

98. 4-methyl-hexanoyl-ACP:malonyl-[acyl-carrier-protein] C-acyltransferase (decarboxylating) (rxn05363_c0), EC 2.3.1.0
   Malonyl-acyl-carrierprotein- + 4-methyl-hexanoyl-ACP => CO2 + ACP + 6-methyl-3-oxo-octanoyl-ACP  (cytosol)
   Genes: RSP_2612 and RSP_2464 and RSP_2777

99. 6-methyl-3-oxo-octanoyl-ACP:NADP+ oxidoreductase (rxn05364_c0), EC 1.1.1.0
   NADPH + H+ + 6-methyl-3-oxo-octanoyl-ACP <=> NADP + 6-methyl-3-hydroxy-octanoyl-ACP  (cytosol)
   Genes: RSP_2371 and RSP_2029 and RSP_3062 and RSP_2461 and RSP_3440

100. 6-methyl-3-hydroxy-octanoyl-ACP hydro-lyase (rxn05365_c0), EC 4.2.1.0
   6-methyl-3-hydroxy-octanoyl-ACP => H2O + 6-methyl-trans-oct-2-enoyl-ACP  (cytosol)

101. 6-methyl-trans-oct-2-enoyl-ACP:NAD+ oxidoreductase (A-specific) (rxn05434_c0), EC 1.3.1.0
   NADH + H+ + 6-methyl-trans-oct-2-enoyl-ACP => NAD + 6-methyl-octanoyl-ACP  (cytosol)
   Genes: RSP_2344 and RSP_3176 and RSP_1256

102. 6-methyl-octanoyl-ACP:malonyl-[acyl-carrier-protein] C-acyltransferase (decarboxylating) (rxn05367_c0), EC 2.3.1.0
   Malonyl-acyl-carrierprotein- + 6-methyl-octanoyl-ACP => CO2 + ACP + 8-methyl-3-oxo-decanoyl-ACP  (cytosol)
   Genes: RSP_2612 and RSP_2464 and RSP_2777

103. 8-methyl-3-oxo-decanoyl-ACP:NADP+ oxidoreductase (rxn05368_c0), EC 1.1.1.0
   NADPH + H+ + 8-methyl-3-oxo-decanoyl-ACP <=> NADP + 8-methyl-3-hydroxy-decanoyl-ACP  (cytosol)
   Genes: RSP_2371 and RSP_2029 and RSP_3062 and RSP_2461 and RSP_3440

104. 8-methyl-3-hydroxy-decanoyl-ACP hydro-lyase (rxn05369_c0), EC 4.2.1.0
   8-methyl-3-hydroxy-decanoyl-ACP => H2O + 8-methyl-trans-dec-2-enoyl-ACP  (cytosol)

105. 8-methyl-trans-dec-2-enoyl-ACP:NAD+ oxidoreductase (A-specific) (rxn05435_c0), EC 1.3.1.0
   NADH + H+ + 8-methyl-trans-dec-2-enoyl-ACP => NAD + 8-methyl-decanoyl-ACP  (cytosol)
   Genes: RSP_2344 and RSP_3176 and RSP_1256

106. 8-methyl-decanoyl-ACP:malonyl-[acyl-carrier-protein] C-acyltransferase (decarboxylating) (rxn05371_c0), EC 2.3.1.0
   Malonyl-acyl-carrierprotein- + 8-methyl-decanoyl-ACP => CO2 + ACP + 10-methyl-3-oxo-dodecanoyl-ACP  (cytosol)
   Genes: RSP_2612 and RSP_2777 and RSP_2464

107. 10-methyl-3-oxo-dodecanoyl-ACP:NADP+ oxidoreductase (rxn05372_c0), EC 1.1.1.0
   NADPH + H+ + 10-methyl-3-oxo-dodecanoyl-ACP <=> NADP + 10-methyl-3-hydroxy-dodecanoyl-ACP  (cytosol)
   Genes: RSP_2371 and RSP_2029 and RSP_3440 and RSP_2461 and RSP_3062

108. 10-methyl-3-hydroxy-dodecanoyl-ACP hydro-lyase (rxn05373_c0), EC 4.2.1.0
   10-methyl-3-hydroxy-dodecanoyl-ACP => H2O + 10-methyl-trans-dodec-2-enoyl-ACP  (cytosol)

109. 10-methyl-trans-dodec-2-enoyl-ACP:NAD+ oxidoreductase (A-specific) (rxn05436_c0), EC 1.3.1.0
   NADH + H+ + 10-methyl-trans-dodec-2-enoyl-ACP => NAD + 10-methyl-dodecanoyl-ACP  (cytosol)
   Genes: RSP_2344 and RSP_1256 and RSP_3176

110. 10-methyl-dodecanoyl-ACP:malonyl-[acyl-carrier-protein] C-acyltransferase (decarboxylating) (rxn05375_c0), EC 2.3.1.0
   Malonyl-acyl-carrierprotein- + 10-methyl-dodecanoyl-ACP => CO2 + ACP + 12-methyl-3-oxo-tetra-decanoyl-ACP  (cytosol)
   Genes: RSP_2612 and RSP_2464 and RSP_2777

111. 12-methyl-3-oxo-tetra-decanoyl-ACP:NADP+ oxidoreductase (rxn05376_c0), EC 1.1.1.0
   NADPH + H+ + 12-methyl-3-oxo-tetra-decanoyl-ACP <=> NADP + 12-methyl-3-hydroxy-tetra-decanoyl-ACP  (cytosol)
   Genes: RSP_2371 and RSP_2029 and RSP_3440 and RSP_2461 and RSP_3062

112. 12-methyl-3-hydroxy-tetra-decanoyl-ACP hydro-lyase (rxn05377_c0), EC 4.2.1.0
   12-methyl-3-hydroxy-tetra-decanoyl-ACP => H2O + 12-methyl-trans-tetra-dec-2-enoyl-ACP  (cytosol)

113. 12-methyl-trans-tetra-dec-2-enoyl-ACP:NAD+ oxidoreductase (A-specific) (rxn05437_c0), EC 1.3.1.0
   NADH + H+ + 12-methyl-trans-tetra-dec-2-enoyl-ACP => NAD + 12-methyl-tetra-decanoyl-ACP  (cytosol)
   Genes: RSP_2344 and RSP_1256 and RSP_3176

114. 12-methyl-tetra-decanoyl-ACP:malonyl-[acyl-carrier-protein] C-acyltransferase (decarboxylating) (rxn05379_c0), EC 2.3.1.0
   Malonyl-acyl-carrierprotein- + 12-methyl-tetra-decanoyl-ACP => CO2 + ACP + 14-methyl-3-oxo-hexa-decanoyl-ACP  (cytosol)
   Genes: RSP_2612 and RSP_2464 and RSP_2777

115. 14-methyl-3-oxo-hexa-decanoyl-ACP:NADP+ oxidoreductase (rxn05380_c0), EC 1.1.1.0
   NADPH + H+ + 14-methyl-3-oxo-hexa-decanoyl-ACP <=> NADP + 14-methyl-3-hydroxy-hexa-decanoyl-ACP  (cytosol)
   Genes: RSP_2371 and RSP_2029 and RSP_3440 and RSP_2461 and RSP_3062

116. 14-methyl-3-hydroxy-hexa-decanoyl-ACP hydro-lyase (rxn05381_c0), EC 4.2.1.0
   14-methyl-3-hydroxy-hexa-decanoyl-ACP => H2O + 14-methyl-trans-hexa-dec-2-enoyl-ACP  (cytosol)

117. 14-methyl-trans-hexa-dec-2-enoyl-ACP:NAD+ oxidoreductase (A-specific) (rxn05438_c0), EC 1.3.1.0
   NADH + H+ + 14-methyl-trans-hexa-dec-2-enoyl-ACP => NAD + 14-methyl-hexa-decanoyl-ACP  (cytosol)
   Genes: RSP_2344 and RSP_3176 and RSP_1256

118. citrate hydroxymutase (rxn00973_c0), EC 4.2.1.3
   Citrate <=> Isocitrate  (cytosol)
   Genes: RSP_1806

119. DNA replication (rxn13783_c0)
   => DNA replication  (cytosol)
   Genes: RSP_1696 and RSP_0772 and RSP_2940 and RSP_0876 and RSP_2178 and RSP_0838 and RSP_1343 and RSP_2622 and RSP_2630 and RSP_0560 and RSP_0710 and RSP_2939 and RSP_1346 and RSP_0397 and RSP_1342 and RSP_3553 and RSP_2092 and RSP_1793 and RSP_0674

120. aminopeptidase (rxn12637_c0), EC 3.4.13.18
   H2O + gly-asp-L <=> Glycine + L-Aspartate  (cytosol)
   Genes: RSP_0923 or RSP_2899 or RSP_3747 or RSP_1982 or RSP_1379

121. Gly-Phe aminopeptidase (rxn12846_c0), EC 3.4.11.2
   H2O + Gly-Phe <=> Glycine + L-Phenylalanine  (cytosol)
   Genes: RSP_0923 or RSP_2899 or RSP_3747 or RSP_1982 or RSP_1379

122. aminopeptidase (rxn12641_c0), EC 3.4.13.18
   H2O + L-alanylglycine <=> Glycine + L-Alanine  (cytosol)
   Genes: RSP_0923 or RSP_2899 or RSP_3747 or RSP_1982 or RSP_1379

123. Gly-Try aminopeptidase (rxn12847_c0), EC 3.4.11.2
   H2O + Gly-Tyr <=> Glycine + L-Tyrosine  (cytosol)
   Genes: RSP_0923 or RSP_2899 or RSP_3747 or RSP_1982 or RSP_1379

124. aminopeptidase (rxn12646_c0), EC 3.4.13.18
   H2O + Gly-Gln <=> Glycine + L-Glutamine  (cytosol)
   Genes: RSP_0923 or RSP_2899 or RSP_3747 or RSP_1982 or RSP_1379

125. Gly-Cys aminopeptidase (rxn12844_c0), EC 3.4.11.2
   H2O + Gly-Cys <=> Glycine + L-Cysteine  (cytosol)
   Genes: RSP_0923 or RSP_2899 or RSP_3747 or RSP_1982 or RSP_1379

126. methionyl aminopeptidase (rxn12634_c0)
   H2O + gly-glu-L <=> L-Glutamate + Glycine  (cytosol)
   Genes: RSP_0923 or RSP_2899 or RSP_3747 or RSP_1982 or RSP_1379

127. 10-Formyltetrahydrofolate:L-glutamate ligase (ADP-forming) (rxn01210_c0), EC 6.3.2.12, 6.3.2.17
   ATP + L-Glutamate + 10-Formyltetrahydrofolate => ADP + Phosphate + H+ + 10-Formyl-THF-L-glutamate  (cytosol)
   Genes: RSP_0930

128. methionyl aminopeptidase (rxn12640_c0)
   H2O + ala-L-glu-L <=> L-Glutamate + L-Alanine  (cytosol)
   Genes: RSP_0923 or RSP_2899 or RSP_3747 or RSP_1982 or RSP_1379

129. 4-Hydroxy-L-glutamate:2-oxoglutarate aminotransferase (rxn02339_c0), EC 2.6.1.23
   2-Oxoglutarate + 4-Hydroxy-L-glutamate <=> L-Glutamate + 4-Hydroxy-2-oxoglutarate  (cytosol)
   Genes: RSP_2341 and RSP_0763 and RSP_0018 and RSP_0886 and RSP_3439

130. gamma-glutamyltranspeptidase family protein (rxn02792_c0), EC 2.3.2.2
   L-Glutamate + H+ + L-3-Cyanoalanine => H2O + CO2 + gamma-Glutamyl-3-aminopropiononitrile  (cytosol)
   Genes: RSP_1499 and RSP_3272

131. methionyl aminopeptidase (rxn12644_c0)
   H2O + ala-L-Thr-L <=> L-Alanine + L-Threonine  (cytosol)
   Genes: RSP_0923 or RSP_2899 or RSP_3747 or RSP_1982 or RSP_1379

132. aminopeptidase (rxn12639_c0), EC 3.4.13.18
   H2O + Ala-Gln <=> L-Alanine + L-Glutamine  (cytosol)
   Genes: RSP_0923 or RSP_2899 or RSP_3747 or RSP_1982 or RSP_1379

133. aminopeptidase (rxn12633_c0), EC 3.4.13.18
   H2O + ala-L-asp-L <=> L-Alanine + L-Aspartate  (cytosol)
   Genes: RSP_0923 or RSP_2899 or RSP_3747 or RSP_1982 or RSP_1379

134. aminopeptidase (rxn12642_c0), EC 3.4.13.18
   H2O + Ala-His <=> L-Alanine + L-Histidine  (cytosol)
   Genes: RSP_0923 or RSP_2899 or RSP_3747 or RSP_1982 or RSP_1379

135. methionyl aminopeptidase (rxn12636_c0)
   H2O + H+ + met-L-ala-L <=> L-Alanine + L-Methionine  (cytosol)
   Genes: RSP_0923 or RSP_2899 or RSP_3747 or RSP_1982 or RSP_1379

136. aminopeptidase (rxn12635_c0), EC 3.4.13.18
   H2O + Gly-Met <=> Glycine + L-Methionine  (cytosol)
   Genes: RSP_0923 or RSP_2899 or RSP_3747 or RSP_1982 or RSP_1379

137. Gly-Leu aminopeptidase (rxn12845_c0), EC 3.4.11.2
   H2O + Gly-Leu <=> Glycine + L-Leucine  (cytosol)
   Genes: RSP_0923 or RSP_2899 or RSP_3747 or RSP_1982 or RSP_1379

138. methionyl aminopeptidase (rxn12645_c0)
   H2O + gly-asn-L <=> Glycine + L-Asparagine  (cytosol)
   Genes: RSP_0923 or RSP_2899 or RSP_3747 or RSP_1982 or RSP_1379

139. rxn11940 (rxn11940_c0)
   H2O + NAD + Mg-Protoporphyrin IX 13-monomethyl ester <=> NADH + H+ + 13(1)-Hydroxy-Mg-protoporphyrin IX 13-monomethyl ester  (cytosol)
   Genes: RSP_0281

140. rxn11941 (rxn11941_c0)
   NAD + 13(1)-Hydroxy-Mg-protoporphyrin IX 13-monomethyl ester <=> NADH + H+ + 13(1)-Oxo-Mg-protoporphyrin IX 13-monomethyl ester  (cytosol)
   Genes: RSP_0281

141. rxn11942 (rxn11942_c0)
   NAD + 13(1)-Oxo-Mg-protoporphyrin IX 13-monomethyl ester <=> NADH + 2 H+ + Divinylprotochlorophyllide  (cytosol)
   Genes: RSP_0281

142. NAD kinase (dTTP) (rxn10060_c0), EC 2.7.1.23
   NAD + TTP <=> NADP + H+ + dTDP  (cytosol)
   Genes: RSP_0825

143. methionyl aminopeptidase (rxn12638_c0)
   H2O + gly-pro-L => Glycine + L-Proline  (cytosol)
   Genes: RSP_0923 or RSP_2899 or RSP_3747 or RSP_1982 or RSP_1379

144. FACOAL150(anteiso) (rxn05248_c0), EC 6.2.1.3
   ATP + CoA + fa4 => PPi + AMP + fa4coa  (cytosol)
   Genes: RSP_1041 and RSP_1561 and RSP_2279 and RSP_2255

145. NCAIR synthetase and NCAIR mutase (rxn05229_c0)
   ATP + H2CO3 + AIR => ADP + Phosphate + H+ + 5'-Phosphoribosyl-4-carboxy-5-aminoimidazole  (cytosol)
   Genes: RSP_1570 and RSP_1571

146. 14-methyl-trans-pentadec-2-enoyl-ACP:NAD+ oxidoreductase (A-specific) (rxn05450_c0), EC 1.3.1.0
   NADH + H+ + 14-methyl-trans-pentadec-2-enoyl-ACP => NAD + 14-methyl-pentadecanoyl-ACP  (cytosol)
   Genes: RSP_2344 and RSP_3176 and RSP_1256

147. Acetyl-CoA:carbon-dioxide ligase (ADP-forming) (rxn06673_c0), EC 6.4.1.2
   Acetyl-CoA + Carboxybiotin-carboxyl-carrier protein => Malonyl-CoA + Holo-[carboxylase]  (cytosol)
   Genes: RSP_0929 and RSP_1772

148. 10-methyl-trans-undec-2-enoyl-ACP:NAD+ oxidoreductase (A-specific) (rxn05448_c0), EC 1.3.1.0
   NADH + H+ + 10-methyl-trans-undec-2-enoyl-ACP => NAD + 10-methyl-undecanoyl-ACP  (cytosol)
   Genes: RSP_2344 and RSP_3176 and RSP_1256

149. 10-methyl-undecanoyl-ACP:malonyl-[acyl-carrier-protein] C-acyltransferase (decarboxylating) (rxn05425_c0), EC 2.3.1.0
   Malonyl-acyl-carrierprotein- + 10-methyl-undecanoyl-ACP => CO2 + ACP + 12-methyl-3-oxo-tridecanoyl-ACP  (cytosol)
   Genes: RSP_2612 and RSP_2464 and RSP_2777

150. 12-methyl-3-oxo-tridecanoyl-ACP:NADP+ oxidoreductase (rxn05426_c0), EC 1.1.1.0
   NADPH + H+ + 12-methyl-3-oxo-tridecanoyl-ACP <=> NADP + 12-methyl-3-hydroxy-tridecanoyl-ACP  (cytosol)
   Genes: RSP_2371 and RSP_2029 and RSP_3440 and RSP_2461 and RSP_3062

151. 6-methyl-trans-hept-2-enoyl-ACP:NAD+ oxidoreductase (A-specific) (rxn05446_c0), EC 1.3.1.0
   NADH + H+ + 6-methyl-trans-hept-2-enoyl-ACP => NAD + 6-methyl-heptanoyl-ACP  (cytosol)
   Genes: RSP_2344 and RSP_1256 and RSP_3176

152. 6-methyl-heptanoyl-ACP:malonyl-[acyl-carrier-protein] C-acyltransferase (decarboxylating) (rxn05417_c0), EC 2.3.1.0
   Malonyl-acyl-carrierprotein- + 6-methyl-heptanoyl-ACP => CO2 + ACP + 8-methyl-3-oxo-nonanoyl-ACP  (cytosol)
   Genes: RSP_2612 and RSP_2464 and RSP_2777

153. 8-methyl-3-oxo-nonanoyl-ACP:NADP+ oxidoreductase (rxn05418_c0), EC 1.1.1.0
   NADPH + H+ + 8-methyl-3-oxo-nonanoyl-ACP <=> NADP + 8-methyl-3-hydroxy-nonanoyl-ACP  (cytosol)
   Genes: RSP_2371 and RSP_2029 and RSP_3062 and RSP_2461 and RSP_3440

154. guanylate kinase (GMP:dATP) (rxn09562_c0)
   H+ + dATP + GMP <=> GDP + dADP  (cytosol)
   Genes: RSP_2919

155. RNA transcription (rxn13784_c0)
   => RNA transcription  (cytosol)
   Genes: RSP_1060 and RSP_1045 and RSP_1712 and RSP_0395 and RSP_1739 and RSP_1163 and RSP_1699 and RSP_1675 and RSP_1205

156. Ferrocytochrome-c:oxygen oxidoreductase (rxn00058_c0), EC 1.7.2.1, 1.9.3.1
   O2 + 4 H+ + 4 Cytochrome c2+ <=> 2 H2O + 4 Cytochrome c3+  (cytosol)
   Genes: (RSP_0118 and RSP_3098 and RSP_1826) or RSP_0693 or (RSP_0117 and RSP_3097 and RSP_1877) or RSP_0694 or RSP_0695 or RSP_0696 or (RSP_1829 and RSP_0117 and RSP_3097)

157. aldehyde dehydrogenase (aminoacetaldehyde, NAD) (rxn05735_c0)
   H2O + NAD + Aminoacetaldehyde => NADH + Glycine + 2 H+  (cytosol)
   Genes: RSP_2372 and RSP_3533 and RSP_3740 and RSP_4003 and RSP_2318

158. aminopeptidase (rxn12643_c0), EC 3.4.13.18
   H2O + Ala-Leu => L-Alanine + L-Leucine  (cytosol)
   Genes: RSP_0923 or RSP_2899 or RSP_3747 or RSP_1982 or RSP_1379

159. FACOAL170(anteiso) (rxn05251_c0), EC 6.2.1.3
   ATP + CoA + fa12 => PPi + AMP + fa12coa  (cytosol)
   Genes: RSP_1041 and RSP_1561 and RSP_2279 and RSP_2255

160. 2-octaprenyl-6-methoxyphenol hydroxylase (rxn12224_c0)
   O2 + 2-Octaprenyl-6-methoxyphenol => H2O + 2-Octaprenyl-6-methoxy-1,4-benzoquinone  (cytosol)
   Genes: RSP_1869

161. Protein biosynthesis (rxn13782_c0)
   => Protein biosynthesis  (cytosol)
   Genes: RSP_0840 and RSP_1725 and RSP_2016 and RSP_1989 and RSP_1044 and RSP_0021 and RSP_1721 and RSP_1059 and RSP_1709 and RSP_0385 and RSP_1734 and RSP_1887 and RSP_1715 and RSP_1719 and RSP_0568 and RSP_1858 and RSP_2722 and RSP_0140 and RSP_1726 and RSP_1111 and RSP_0139 and RSP_1398 and RSP_3819 and RSP_2943 and RSP_1740 and RSP_1723 and RSP_1701 and RSP_6017 and RSP_2860 and RSP_1732 and RSP_4041 and RSP_1737 and RSP_1700 and RSP_1048 and RSP_1986 and RSP_0425 and RSP_1856 and RSP_1765 and RSP_1717 and RSP_1728 and RSP_1763 and RSP_0875 and RSP_1341 and RSP_1710 and RSP_0451 and RSP_1995 and RSP_0022 and RSP_1724 and RSP_1702 and RSP_2614 and RSP_2283 and RSP_1043 and RSP_1722 and RSP_1738 and RSP_1730 and RSP_2270 and RSP_1720 and RSP_1718 and RSP_3551 and RSP_0815 and RSP_0666 and RSP_1761 and RSP_1733 and RSP_1808 and RSP_0141 and RSP_1795 and RSP_1729 and RSP_6043 and RSP_1716 and RSP_3820 and RSP_1731 and RSP_0718 and RSP_1727 and RSP_1764

162. Adenosine 3',5'-bisphosphate 3'-phosphohydrolase (rxn00137_c0), EC 3.1.3.7
   H2O + Adenosine 3-5-bisphosphate => Phosphate + AMP  (cytosol)
   Genes: RSP_1161

163. 2-Acetolactate methylmutase (rxn02187_c0), EC 5.4.99.3
   ALCTT <=> 2-Oxo-3-hydroxyisovalerate  (cytosol)
   Genes: RSP_1865

164. 3-Oxooctodecanoyl-ACP:malonyl-[acyl-carrier-protein] C-acyltransferase (decarboxylating) (rxn05460_c0), EC 2.3.1.0
   hexadecanoyl-acp + Malonyl-acyl-carrierprotein- => CO2 + ACP + 3-Oxooctodecanoyl-ACP  (cytosol)
   Genes: RSP_2612 and RSP_2464 and RSP_2777

165. 3-Hydroxyoctodecanoyl-ACP:NADP+ oxidoreductase (rxn05461_c0), EC 1.1.1.0
   NADPH + H+ + 3-Oxooctodecanoyl-ACP <=> NADP + 3-Hydroxyoctodecanoyl-ACP  (cytosol)
   Genes: RSP_2371 and RSP_2029 and RSP_3440 and RSP_2461 and RSP_3062

166. rxn04132 (rxn04132_c0)
   H2O + 5-Hydroxyisourate => CO2 + H+ + (R)-Allantoin  (cytosol)

167. D-mannose-6-phosphate aldose-ketose-isomerase (rxn00559_c0), EC 5.3.1.8
   D-mannose-6-phosphate <=> D-fructose-6-phosphate  (cytosol)
   Genes: RSP_0834 and RSP_4053

168. ATP:D-fructose 6-phosphotransferase (rxn00547_c0), EC 2.7.1.1, 2.7.1.4
   ATP + D-Fructose <=> ADP + H+ + D-fructose-6-phosphate  (cytosol)
   Genes: RSP_2257 and RSP_1030

169. D-glucose-6-phosphate aldose-ketose-isomerase (rxn00558_c0), EC 5.3.1.9
   D-glucose-6-phosphate <=> D-fructose-6-phosphate  (cytosol)
   Genes: RSP_2736

170. ATP:5-dehydro-2-deoxy-D-gluconate 6-phosphotransferase (rxn03932_c0)
   ATP + DKH <=> ADP + H+ + DKHP  (cytosol)
   Genes: RSP_3286

171. FACOAL140(ISO) (rxn05247_c0), EC 6.2.1.3
   ATP + CoA + fa1 => PPi + AMP + fa1coa  (cytosol)
   Genes: RSP_1041 and RSP_1561 and RSP_2279 and RSP_2255

172. beta-glucosidase (methyl-alpha-D-glucoside) (rxn09978_c0), EC 3.2.1.21
   H2O + alpha-Methyl-D-glucoside <=> D-Glucose + Methanol  (cytosol)
   Genes: RSP_2874

173. D-glucose aldose-ketose-isomerase (rxn00223_c0), EC 5.3.1.5
   D-Glucose <=> D-Fructose  (cytosol)
   Genes: RSP_1176

174. beta-glucosidase (rxn09979_c0), EC 3.2.1.21
   H2O + beta-Methylglucoside <=> D-Glucose + Methanol  (cytosol)
   Genes: RSP_2874

175. rxn00847 (rxn00847_c0), EC 1.1.99.8
   Pyrroloquinoline-quinone + Methanol => Formaldehyde + PQQH2  (cytosol)
   Genes: RSP_2578

176. 4-methyl-trans-pent-2-enoyl-ACP:NAD+ oxidoreductase (A-specific) (rxn05445_c0), EC 1.3.1.0
   NADH + H+ + 4-methyl-trans-pent-2-enoyl-ACP => NAD + 4-methyl-pentanoyl-ACP  (cytosol)
   Genes: RSP_2344 and RSP_1256 and RSP_3176

177. 4-methyl-pentanoyl-ACP:malonyl-[acyl-carrier-protein] C-acyltransferase (decarboxylating) (rxn05413_c0), EC 2.3.1.0
   Malonyl-acyl-carrierprotein- + 4-methyl-pentanoyl-ACP => CO2 + ACP + 6-methyl-3-oxo-heptanoyl-ACP  (cytosol)
   Genes: RSP_2612 and RSP_2464 and RSP_2777

178. 6-methyl-3-oxo-heptanoyl-ACP:NADP+ oxidoreductase (rxn05414_c0), EC 1.1.1.0
   NADPH + H+ + 6-methyl-3-oxo-heptanoyl-ACP <=> NADP + 6-methyl-3-hydroxy-heptanoyl-ACP  (cytosol)
   Genes: RSP_2371 and RSP_2029 and RSP_3440 and RSP_2461 and RSP_3062

179. 12-methyl-trans-tridec-2-enoyl-ACP:NAD+ oxidoreductase (A-specific) (rxn05449_c0), EC 1.3.1.0
   NADH + H+ + 12-methyl-trans-tridec-2-enoyl-ACP => NAD + 12-methyl-tridecanoyl-ACP  (cytosol)
   Genes: RSP_2344 and RSP_1256 and RSP_3176

180. 12-methyl-tridecanoyl-ACP:malonyl-[acyl-carrier-protein] C-acyltransferase (decarboxylating) (rxn05429_c0), EC 2.3.1.0
   Malonyl-acyl-carrierprotein- + 12-methyl-tridecanoyl-ACP => CO2 + ACP + 14-methyl-3-oxo-pentadecanoyl-ACP  (cytosol)
   Genes: RSP_2612 and RSP_2464 and RSP_2777

181. 14-methyl-3-oxo-pentadecanoyl-ACP:NADP+ oxidoreductase (rxn05430_c0), EC 1.1.1.0
   NADPH + H+ + 14-methyl-3-oxo-pentadecanoyl-ACP <=> NADP + 14-methyl-3-hydroxy-pentadecanoyl-ACP  (cytosol)
   Genes: RSP_2371 and RSP_2029 and RSP_3062 and RSP_2461 and RSP_3440

182. peptide-methionine:thioredoxin-disulfide S-oxidoreductase (rxn07438_c0), EC 1.8.4.12
   H2O + trdox + Peptide-L-methionine <=> trdrd + Peptide-L-methionine (R)-S-oxide  (cytosol)
   Genes: RSP_2617

183. Glycerone phosphate phosphohydrolase (alkaline optimum) (rxn00743_c0), EC 3.1.3.1, 3.1.3.2
   H2O + Glycerone-phosphate => Phosphate + Glycerone  (cytosol)
   Genes: RSP_3922 and RSP_1753 and RSP_4242

184. glycerol-3-phosphate: acyl-coa acyltransferase (16:0) (rxn10202_c0), EC 2.3.1.15
   H+ + Glycerol-3-phosphate + Palmitoyl-CoA => CoA + 1-hexadecanoyl-sn-glycerol 3-phosphate  (cytosol)
   Genes: RSP_2613 and RSP_1004

185. palmitoyl-1-acylglycerol-3-phosphate O-acyltransferase (rxn10211_c0), EC 2.3.1.51
   Palmitoyl-CoA + 1-hexadecanoyl-sn-glycerol 3-phosphate => CoA + 1,2-dihexadecanoyl-sn-glycerol 3-phosphate  (cytosol)
   Genes: RSP_3827

186. 4a-hydroxytetrahydrobiopterin hydro-lyase (rxn03236_c0), EC 4.2.1.96
   4a-Hydroxytetrahydrobiopterin <=> H2O + Dihydrobiopterin  (cytosol)
   Genes: RSP_0898

187. FACOAL170(ISO) (rxn05252_c0), EC 6.2.1.3
   ATP + CoA + fa11 => PPi + AMP + fa11coa  (cytosol)
   Genes: RSP_1041 and RSP_1561 and RSP_2279 and RSP_2255

188. FACOAL150(ISO) (rxn05249_c0), EC 6.2.1.3
   ATP + CoA + fa3 => PPi + AMP + fa3coa  (cytosol)
   Genes: RSP_1041 and RSP_1561 and RSP_2279 and RSP_2255

189. Dihydrolipoamide:NAD+ oxidoreductase (rxn01241_c0), EC 1.8.1.4
   NAD + Dihydrolipoamide <=> NADH + H+ + Lipoamide  (cytosol)
   Genes: RSP_2968 or RSP_0962

190. 8-methyl-trans-non-2-enoyl-ACP:NAD+ oxidoreductase (A-specific) (rxn05447_c0), EC 1.3.1.0
   NADH + H+ + 8-methyl-trans-non-2-enoyl-ACP => NAD + 8-methyl-nonanoyl-ACP  (cytosol)
   Genes: RSP_2344 and RSP_1256 and RSP_3176

191. 8-methyl-nonanoyl-ACP:malonyl-[acyl-carrier-protein] C-acyltransferase (decarboxylating) (rxn05421_c0), EC 2.3.1.0
   Malonyl-acyl-carrierprotein- + 8-methyl-nonanoyl-ACP => CO2 + ACP + 10-methyl-3-oxo-undecanoyl-ACP  (cytosol)
   Genes: RSP_2612 and RSP_2464 and RSP_2777

192. 10-methyl-3-oxo-undecanoyl-ACP:NADP+ oxidoreductase (rxn05422_c0), EC 1.1.1.0
   NADPH + H+ + 10-methyl-3-oxo-undecanoyl-ACP <=> NADP + 10-methyl-3-hydroxy-undecanoyl-ACP  (cytosol)
   Genes: RSP_2371 and RSP_2029 and RSP_3440 and RSP_2461 and RSP_3062

193. 1,4-alpha-glucan-branching enzyme (rxn05740_c0)
   Phosphate + Glycogen <=> Glucose-1-phosphate + glycogen(n-1)  (cytosol)
   Genes: RSP_2887

194. rxn04133 (rxn04133_c0)
   H2O + 5-Hydroxyisourate => CO2 + H+ + Allantoin  (cytosol)

195. trans-Octodec-2-enoyl-ACP:NAD+ oxidoreductase (A-specific) (rxn05464_c0), EC 1.3.1.0
   NADH + H+ + trans-Octodec-2-enoyl-ACP => NAD + Octodecanoyl-ACP  (cytosol)
   Genes: RSP_2344 and RSP_1256 and RSP_3176

196. rxn12008 (rxn12008_c0), EC 2.5.1.-
   Isopentenyldiphosphate + all-trans-Heptaprenyl diphosphate => PPi + H+ + Farnesylfarnesylgeraniol  (cytosol)

197. stearoyl-cardiolipin synthase (rxn10336_c0)
   2 Phosphatidylglycerol dioctadecanoyl => Glycerol + Stearoylcardiolipin (B. subtilis)  (cytosol)

198. menaquinone biosynthesis protein-related (rxn04675_c0), EC 2.5.1.64, 4.1.1.71, 4.1.3.-
   2-Oxoglutarate + H+ + Isochorismate => CO2 + Pyruvate + SHCHC  (cytosol)

199. 2-Acetolactate pyruvate-lyase (carboxylating) (rxn02185_c0), EC 2.2.1.6
   TPP + ALCTT <=> Pyruvate + 2-Hydroxyethyl-ThPP  (cytosol)
   Genes: RSP_2637 and RSP_2636

200. (S)-2-Aceto-2-hydroxybutanoate pyruvate-lyase (carboxylating) (rxn03194_c0), EC 2.2.1.6
   2-Oxobutyrate + 2-Hydroxyethyl-ThPP <=> TPP + 2-Aceto-2-hydroxybutanoate  (cytosol)
   Genes: RSP_2637 and RSP_2636

201. Spermidine synthase (rxn13085_c0)
   S-Adenosyl-L-methionine + Putrescine => CO2 + 5-Methylthioadenosine + Spermidine  (cytosol)

202. S-Adenosyl-L-methionine hydrolase (rxn00125_c0), EC 3.3.1.2
   H+ + 5-Methylthioadenosine + L-Homoserine => H2O + S-Adenosyl-L-methionine  (cytosol)